Glyoxylate and dicarboxylate metabolism in Alistipes sp. Marseille-P2431 (metagenomic species pangenome msp_0637)
Subsystem of Gut microbiome atlas model msp_0637, a genome-scale metabolic model of Alistipes sp. Marseille-P2431 (metagenomic species pangenome msp_0637). It holds 7 reactions.
The model file names no subsystems; reactions are grouped by the subsystem or pathway that their identifiers have in BiGG, VMH, KEGG or MetaCyc, so a group may be only a fragment of its pathway.

reaction | equation | compartment | EC | gene rule | PMID
rxn00006: hydrogen-peroxide:hydrogen-peroxide oxidoreductase | 2 H2O2 => 2 H2O + O2 | cytosol | 1.11.1.6 | - | -
rxn00371: Formate:NAD+ oxidoreductase | NAD + Formate => NADH + CO2 | cytosol | 1.2.1.2 | - | -
rxn00908: glycine synthase | NAD + Glycine + Tetrahydrofolate <=> NADH + CO2 + NH3 + 5-10-Methylenetetrahydrofolate | cytosol | 2.1.2.10 | - | -
rxn00979: glycolaldehyde:NAD+ oxidoreductase | H2O + NAD + Glycolaldehyde => NADH + 2 H+ + Glycolate | cytosol | 1.2.1.21 | - | -
rxn00333: (S)-2-Hydroxy-acid:oxygen 2-oxidoreductase | O2 + Glycolate => H2O2 + Glyoxalate | cytosol | 1.1.3.15 | - | -
rxn00512: Glycolate:NAD+ oxidoreductase | NADH + Glyoxalate + H+ => NAD + Glycolate | cytosol | 1.1.1.26, 1.1.1.29 | - | -
rxn00980: 2-Phosphoglycolate phosphohydrolase | H2O + 2-Phosphoglycolate => Phosphate + H+ + Glycolate | cytosol | 3.1.3.18 | - | -